Cardiolipin Biosynthesis CL(i-12:0/15:0/a-21:0/i-21:0) (SMP0232498)

Organism: Homo sapiens
Category: Metabolite Pathway / Metabolic

Summary
Cardiolipin (CL) is an important component of the inner mitochondrial membrane where it constitutes about 20% of the total lipid composition. It is essential for the optimal function of numerous enzymes that are involved in mitochondrial energy metabolism (Wikipedia). Cardiolipin biosynthesis occurs mainly in the mitochondria, but there also exists an alternative synthesis route for CDP-diacylglycerol that takes place in the endoplasmic reticulum. This second route may supplement this pathway. All membrane-localized enzymes are coloured dark green in the image. First, dihydroxyacetone phosphate (or glycerone phosphate) from glycolysis is used by the cytosolic enzyme glycerol-3-phosphate dehydrogenase [NAD(+)] to synthesize sn-glycerol 3-phosphate. Second, the mitochondrial outer membrane enzyme glycerol-3-phosphate acyltransferase esterifies an acyl-group to the sn-1 position of sn-glycerol 3-phosphate to form 1-acyl-sn-glycerol 3-phosphate (lysophosphatidic acid or LPA). Third, the enzyme 1-acyl-sn-glycerol-3-phosphate acyltransferase converts LPA into phosphatidic acid (PA or 1,2-diacyl-sn-glycerol 3-phosphate) by esterifying an acyl-group to the sn-2 position of the glycerol backbone. PA is then transferred to the inner mitochondrial membrane to continue cardiolipin synthesis. Fourth, magnesium-dependent phosphatidate cytidylyltransferase catalyzes the conversion of PA into CDP-diacylglycerol. Fifth, CDP-diacylglycerol--glycerol-3-phosphate 3-phosphatidyltransferase synthesizes phosphatidylglycerophosphate (PGP). Sixth, phosphatidylglycerophosphatase and protein-tyrosine phosphatase dephosphorylates PGP to form phosphatidylglycerol (PG). Last, cardiolipin synthase catalyzes the synthesis of cardiolipin by transferring a phosphatidyl group from a second CDP-diacylglycerol to PG. It requires a divalent metal cation cofactor.

Reactions among these elements
1. Dihydroxyacetone phosphate + NADH => Glycerol 3-phosphate + NAD; catalyst: Glycerol-3-phosphate dehydrogenase [NAD(+)], cytoplasmic (GPD1)
2. Isododecanoyl-CoA + Glycerol 3-phosphate => Coenzyme A + LysoPA(i-12:0/0:0); catalyst: Glycerol-3-phosphate acyltransferase (GPAM)

Proteins
Glycerol-3-phosphate dehydrogenase [NAD(+)], cytoplasmic (GPD1, P21695); 1-Acyl-sn-glycerol-3-phosphate acyltransferase epsilon (AGPAT5, Q9NUQ2); Phosphatidate cytidylyltransferase 2 (CDS2, O95674); CDP-diacylglycerol--glycerol-3-phosphate 3-phosphatidyltransferase, mitochondrial (PGS1, Q32NB8); Phosphatidylglycerophosphatase and protein-tyrosine phosphatase 1 (PTPMT1, Q8WUK0); Cardiolipin synthase (CRLS1, Q9UJA2); Glycerol-3-phosphate acyltransferase

Genes in the diagram
GPAM

Metabolites
CDP-DG(a-21:0/i-21:0); Coenzyme A; Cytidine monophosphate; Cytidine triphosphate; Dihydroxyacetone phosphate; Glycerol 3-phosphate; Hydrogen Ion; Isododecanoyl-CoA; LysoPA(i-12:0/0:0); NAD; NADH; Pentadecanoyl-CoA; PG(16:0/16:0); Phosphate; Pyrophosphate; Water

References
PMID 16678169, PMID 21173190, PMID 22409430, PMID 18238778, PMID 16460752, PMID 24549054, PMID 7772607, PMID 14702039, PMID 17974005